Metabolic pathways - Jejuibacter calystegiae (part 4 of 11)
KEGG pathway izh01100
Organism: Jejuibacter calystegiae (Prokaryotes > Bacteria > Enterobacteria > Jejuibacter)
Derived from the reference map by orthology, which does not show that the pathway is active here.

[Shikimate pathway, phosphoenolpyruvate + erythrose-4P => chorismate (module M00022, complete in this genome)]
(1) Phosphoenolpyruvate + D-Erythrose 4-phosphate <=> 2-Dehydro-3-deoxy-D-arabino-heptonate 7-phosphate. Phosphoenolpyruvate + D-Erythrose 4-phosphate + H2O <=> 2-Dehydro-3-deoxy-D-arabino-heptonate 7-phosphate + Orthophosphate (R01826, EC 2.5.1.54). Catalysed by 3-deoxy-7-phosphoheptulonate synthase: aroG (FEM41_13630), FEM41_16210, FEM41_16215, aroF (FEM41_23895).
(2) 2-Dehydro-3-deoxy-D-arabino-heptonate 7-phosphate <=> 3-Dehydroquinate. 2-Dehydro-3-deoxy-D-arabino-heptonate 7-phosphate <=> 3-Dehydroquinate + Orthophosphate (R03083, EC 4.2.3.4). Catalysed by 3-dehydroquinate synthase: aroB (FEM41_03600).
(3) 3-Dehydroquinate <=> 3-Dehydroshikimate. 3-Dehydroquinate <=> 3-Dehydroshikimate + H2O (R03084, EC 4.2.1.10). Catalysed by 3-dehydroquinate dehydratase II: aroQ (FEM41_03090).
(4) 3-Dehydroshikimate <=> Shikimate. Shikimate + NADP+ <=> 3-Dehydroshikimate + NADPH + H+ (R02413, EC 1.1.1.25). Catalysed by shikimate dehydrogenase: aroE (FEM41_03175).
(5) Shikimate <=> Shikimate 3-phosphate. ATP + Shikimate <=> ADP + Shikimate 3-phosphate (R02412, EC 2.7.1.71). Catalysed by shikimate kinase: aroK (FEM41_03605), aroL (FEM41_24270).
(6) Shikimate 3-phosphate <=> 5-O-(1-Carboxyvinyl)-3-phosphoshikimate. Phosphoenolpyruvate + Shikimate 3-phosphate <=> Orthophosphate + 5-O-(1-Carboxyvinyl)-3-phosphoshikimate (R03460, EC 2.5.1.19). Catalysed by 3-phosphoshikimate 1-carboxyvinyltransferase: aroA (FEM41_14370).
(7) 5-O-(1-Carboxyvinyl)-3-phosphoshikimate <=> Chorismate. 5-O-(1-Carboxyvinyl)-3-phosphoshikimate <=> Chorismate + Orthophosphate (R01714, EC 4.2.3.5). Catalysed by chorismate synthase: aroC (FEM41_22595).

[NAD biosynthesis, aspartate => quinolinate => NAD (module M00115, complete in this genome)]
(1) L-Aspartate <=> Iminoaspartate. L-Aspartate + Oxygen <=> Iminoaspartate + Hydrogen peroxide (R00481, EC 1.4.3.16). Catalysed by L-aspartate oxidase: nadB (FEM41_23770). Alternatively: L-Aspartate + NAD+ <=> Iminoaspartate + NADH + H+ (R07410, EC 1.4.1.21). Catalysed by aspartate dehydrogenase: FEM41_00940. Alternatively: L-Aspartate + NADP+ <=> Iminoaspartate + NADPH + H+ (R07407, EC 1.4.1.21). Catalysed by aspartate dehydrogenase: FEM41_00940.
(2) Iminoaspartate <=> Quinolinate. Quinolinate + 2 H2O + Orthophosphate <=> Iminoaspartate + Glycerone phosphate (R04292, EC 2.5.1.72). Catalysed by quinolinate synthase: nadA (FEM41_13560).
(3) Quinolinate <=> Nicotinate D-ribonucleotide. Nicotinate D-ribonucleotide + Diphosphate + CO2 <=> Quinolinate + 5-Phospho-alpha-D-ribose 1-diphosphate (R03348, EC 2.4.2.19). Catalysed by nicotinate-nucleotide pyrophosphorylase (carboxylating): nadC (FEM41_09595).
(4) Nicotinate D-ribonucleotide <=> Deamino-NAD+. ATP + Nicotinate D-ribonucleotide <=> Diphosphate + Deamino-NAD+ (R03005, EC 2.7.7.1, 2.7.7.18). Catalysed by nicotinate-nucleotide adenylyltransferase: nadD (FEM41_13130); HTH-type transcriptional regulator, transcriptional repressor of NAD biosynthesis genes: nadR (FEM41_09080).
(5) Deamino-NAD+ <=> NAD+. ATP + Deamino-NAD+ + Ammonia <=> AMP + Diphosphate + NAD+ (R00189, EC 6.3.1.5). Catalysed by NAD+ synthase: nadE (FEM41_16030).

[Pyridoxal phosphate biosynthesis, erythrose-4P => pyridoxal-P (module M00124, complete in this genome)]
(1) D-Erythrose 4-phosphate <=> 4-Phospho-D-erythronate. D-Erythrose 4-phosphate + NAD+ + H2O <=> 4-Phospho-D-erythronate + NADH + H+ (R01825, EC 1.2.1.72). Catalysed by D-erythrose 4-phosphate dehydrogenase: FEM41_00900.
(2) 4-Phospho-D-erythronate <=> 2-Oxo-3-hydroxy-4-phosphobutanoate. 4-Phospho-D-erythronate + NAD+ <=> 2-Oxo-3-hydroxy-4-phosphobutanoate + NADH + H+ (R04210, EC 1.1.1.290). Catalysed by erythronate-4-phosphate dehydrogenase: pdxB (FEM41_22550).
(3) 2-Oxo-3-hydroxy-4-phosphobutanoate <=> O-Phospho-4-hydroxy-L-threonine. O-Phospho-4-hydroxy-L-threonine + 2-Oxoglutarate <=> 2-Oxo-3-hydroxy-4-phosphobutanoate + L-Glutamate (R05085, EC 2.6.1.52). Catalysed by phosphoserine aminotransferase: serC (FEM41_14365).
(4) O-Phospho-4-hydroxy-L-threonine <=> 2-Amino-3-oxo-4-phosphonooxybutyrate. O-Phospho-4-hydroxy-L-threonine + NAD+ <=> 2-Amino-3-oxo-4-phosphonooxybutyrate + NADH + H+ (R05681, EC 1.1.1.262). Catalysed by 4-hydroxythreonine-4-phosphate dehydrogenase: FEM41_08595, pdxA (FEM41_09330).
(5) 2-Amino-3-oxo-4-phosphonooxybutyrate <=> 3-Amino-2-oxopropyl phosphate. 2-Amino-3-oxo-4-phosphonooxybutyrate <=> 3-Amino-2-oxopropyl phosphate + CO2 (R07406, EC 1.1.1.262). Catalysed by 4-hydroxythreonine-4-phosphate dehydrogenase: FEM41_08595, pdxA.
(6) 3-Amino-2-oxopropyl phosphate <=> Pyridoxine phosphate. 3-Amino-2-oxopropyl phosphate + 1-Deoxy-D-xylulose 5-phosphate <=> Pyridoxine phosphate + Orthophosphate + 2 H2O (R05838, EC 2.6.99.2). Catalysed by pyridoxine 5-phosphate synthase: pdxJ (FEM41_23710).
(7) Pyridoxine phosphate <=> Pyridoxal phosphate. Pyridoxine phosphate + Oxygen <=> Hydrogen peroxide + Pyridoxal phosphate (R00278, EC 1.4.3.5). Catalysed by pyridoxamine 5'-phosphate oxidase: pdxH (FEM41_16525).

[Betaine degradation, bacteria, betaine => pyruvate (module M00975, complete in this genome)]
(1) Betaine <=> N,N-Dimethylglycine. Betaine + NADH + H+ + Oxygen <=> N,N-Dimethylglycine + NAD+ + Formaldehyde + H2O (R13016, EC 1.14.13.251). Catalysed by glycine betaine monooxygenase A: FEM41_01280; glycine betaine monooxygenase B: FEM41_01275.
(2) N,N-Dimethylglycine <=> Sarcosine. N,N-Dimethylglycine + 2 Oxidized ferredoxin + H2O <=> Sarcosine + Formaldehyde + 2 Reduced ferredoxin + 2 H+ (R13028, EC 1.5.7.3). Catalysed by N,N-dimethylglycine/sarcosine dehydrogenase: dgcA (FEM41_01300); N,N-dimethylglycine/sarcosine dehydrogenase ferredoxin subunit: FEM41_01295; N,N-dimethylglycine/sarcosine catabolism electron transfer flavoprotein subunit alpha: FEM41_01290; N,N-dimethylglycine/sarcosine catabolism electron transfer flavoprotein subunit beta: FEM41_01285.
(3) Sarcosine <=> Glycine. Sarcosine + H2O + Oxygen <=> Glycine + Formaldehyde + Hydrogen peroxide (R00610, EC 1.5.3.1). Catalysed by sarcosine oxidase, subunit alpha: FEM41_18000; sarcosine oxidase, subunit beta: FEM41_18010; sarcosine oxidase, subunit delta: FEM41_18005; sarcosine oxidase, subunit gamma: soxG (FEM41_17995). Alternatively: Sarcosine + Tetrahydrofolate + Oxygen <=> Glycine + 5,10-Methylenetetrahydrofolate + Hydrogen peroxide (R12967, EC 1.5.3.24). Catalysed by sarcosine oxidase, subunit alpha: FEM41_18000; sarcosine oxidase, subunit beta: FEM41_18010; sarcosine oxidase, subunit delta: FEM41_18005; sarcosine oxidase, subunit gamma: soxG. Alternatively: Sarcosine + 2 Oxidized ferredoxin + H2O <=> Glycine + Formaldehyde + 2 Reduced ferredoxin + 2 H+ (R13029, EC 1.5.7.3). Catalysed by N,N-dimethylglycine/sarcosine dehydrogenase: dgcA; N,N-dimethylglycine/sarcosine dehydrogenase ferredoxin subunit: FEM41_01295; N,N-dimethylglycine/sarcosine catabolism electron transfer flavoprotein subunit alpha: FEM41_01290; N,N-dimethylglycine/sarcosine catabolism electron transfer flavoprotein subunit beta: FEM41_01285.
(4) Glycine <=> L-Serine. 5,10-Methylenetetrahydrofolate + Glycine + H2O <=> Tetrahydrofolate + L-Serine (R00945, EC 2.1.2.1). Catalysed by glycine hydroxymethyltransferase: FEM41_18015, FEM41_23575.
(5) L-Serine <=> Pyruvate. L-Serine <=> Pyruvate + Ammonia (R00220, EC 4.3.1.17, 4.3.1.19). Catalysed by L-serine dehydratase: FEM41_00355, FEM41_01330, sdaA (FEM41_19645); threonine dehydratase: ilvA (FEM41_06525), eutB (FEM41_17305).

[UDP-MurNAc biosynthesis, Fru-6P => UDP-MurNAc (module M00995, complete in this genome)]
(1) D-Fructose 6-phosphate <=> D-Glucosamine 6-phosphate. L-Glutamine + D-Fructose 6-phosphate <=> L-Glutamate + D-Glucosamine 6-phosphate (R00768, EC 2.6.1.16). Catalysed by glutamine---fructose-6-phosphate transaminase (isomerizing): glmS (FEM41_05585).
(2) D-Glucosamine 6-phosphate <=> alpha-D-Glucosamine 1-phosphate. alpha-D-Glucosamine 1-phosphate <=> D-Glucosamine 6-phosphate (R02060, EC 5.4.2.10). Catalysed by phosphoglucosamine mutase: glmM (FEM41_02725).
(3) alpha-D-Glucosamine 1-phosphate <=> N-Acetyl-alpha-D-glucosamine 1-phosphate. Acetyl-CoA + alpha-D-Glucosamine 1-phosphate <=> CoA + N-Acetyl-alpha-D-glucosamine 1-phosphate (R05332, EC 2.3.1.157). Catalysed by bifunctional UDP-N-acetylglucosamine pyrophosphorylase / glucosamine-1-phosphate N-acetyltransferase: glmU (FEM41_05580).
(4) N-Acetyl-alpha-D-glucosamine 1-phosphate <=> UDP-N-acetyl-alpha-D-glucosamine. UTP + N-Acetyl-alpha-D-glucosamine 1-phosphate <=> Diphosphate + UDP-N-acetyl-alpha-D-glucosamine (R00416, EC 2.7.7.23). Catalysed by bifunctional UDP-N-acetylglucosamine pyrophosphorylase / glucosamine-1-phosphate N-acetyltransferase: glmU.
(5) UDP-N-acetyl-alpha-D-glucosamine <=> UDP-N-acetyl-3-(1-carboxyvinyl)-D-glucosamine. Phosphoenolpyruvate + UDP-N-acetyl-alpha-D-glucosamine <=> UDP-N-acetyl-3-(1-carboxyvinyl)-D-glucosamine + Orthophosphate (R00660, EC 2.5.1.7). Catalysed by UDP-N-acetylglucosamine 1-carboxyvinyltransferase: murA (FEM41_02800).
(6) UDP-N-acetyl-3-(1-carboxyvinyl)-D-glucosamine <=> UDP-N-acetylmuramate. UDP-N-acetylmuramate + NAD+ <=> UDP-N-acetyl-3-(1-carboxyvinyl)-D-glucosamine + NADH + H+ (R03191, EC 1.3.1.98). Catalysed by UDP-N-acetylmuramate dehydrogenase: murB (FEM41_06910). Alternatively: UDP-N-acetylmuramate + NADP+ <=> UDP-N-acetyl-3-(1-carboxyvinyl)-D-glucosamine + NADPH + H+ (R03192, EC 1.3.1.98). Catalysed by UDP-N-acetylmuramate dehydrogenase: murB.

[Tryptophan biosynthesis, chorismate => tryptophan (module M00023, complete in this genome)]
(1) Chorismate <=> Anthranilate. Chorismate + Ammonia <=> Anthranilate + Pyruvate + H2O (R00985, EC 4.1.3.27). Catalysed by anthranilate synthase component I: FEM41_18995; anthranilate synthase component II: FEM41_19000. Alternatively: Chorismate + L-Glutamine <=> Anthranilate + Pyruvate + L-Glutamate (R00986, EC 4.1.3.27). Catalysed by anthranilate synthase component I: FEM41_18995; anthranilate synthase component II: FEM41_19000.
(2) Anthranilate <=> N-(5-Phospho-D-ribosyl)anthranilate. N-(5-Phospho-D-ribosyl)anthranilate + Diphosphate <=> Anthranilate + 5-Phospho-alpha-D-ribose 1-diphosphate (R01073, EC 2.4.2.18). Catalysed by anthranilate phosphoribosyltransferase: trpD (FEM41_11930), trpD (FEM41_19005).
(3) N-(5-Phospho-D-ribosyl)anthranilate <=> 1-(2-Carboxyphenylamino)-1-deoxy-D-ribulose 5-phosphate (R03509, EC 5.3.1.24). Catalysed by phosphoribosylanthranilate isomerase: FEM41_11855; indole-3-glycerol phosphate synthase / phosphoribosylanthranilate isomerase: trpCF (FEM41_19010).
(4) 1-(2-Carboxyphenylamino)-1-deoxy-D-ribulose 5-phosphate <=> Indoleglycerol phosphate. 1-(2-Carboxyphenylamino)-1-deoxy-D-ribulose 5-phosphate <=> Indoleglycerol phosphate + CO2 + H2O (R03508, EC 4.1.1.48). Catalysed by indole-3-glycerol phosphate synthase: FEM41_11935; indole-3-glycerol phosphate synthase / phosphoribosylanthranilate isomerase: trpCF.
(5) Indoleglycerol phosphate <=> L-Tryptophan. L-Serine + Indoleglycerol phosphate <=> L-Tryptophan + D-Glyceraldehyde 3-phosphate + H2O (R02722, EC 4.2.1.20). Catalysed by tryptophan synthase alpha chain: trpA (FEM41_11860), trpA (FEM41_19020); tryptophan synthase beta chain: trpB (FEM41_19015).

[De novo pyrimidine biosynthesis, glutamine (+ PRPP) => UMP (module M00051, complete in this genome)]
(1) L-Glutamine <=> Carbamoyl phosphate. 2 ATP + L-Glutamine + HCO3- + H2O <=> 2 ADP + Orthophosphate + L-Glutamate + Carbamoyl phosphate (R00575, EC 6.3.5.5). Catalysed by carbamoyl-phosphate synthase large subunit: carB (FEM41_09285); carbamoyl-phosphate synthase small subunit: carA (FEM41_09280).
(2) Carbamoyl phosphate <=> N-Carbamoyl-L-aspartate. Carbamoyl phosphate + L-Aspartate <=> Orthophosphate + N-Carbamoyl-L-aspartate (R01397, EC 2.1.3.2). Catalysed by aspartate carbamoyltransferase catalytic subunit: pyrB (FEM41_02605); aspartate carbamoyltransferase regulatory subunit: pyrI (FEM41_02610).
(3) N-Carbamoyl-L-aspartate <=> (S)-Dihydroorotate. (S)-Dihydroorotate + H2O <=> N-Carbamoyl-L-aspartate (R01993, EC 3.5.2.3). Catalysed by dihydroorotase: FEM41_08240, pyrC (FEM41_15440).
(4) (S)-Dihydroorotate <=> Orotate. (S)-Dihydroorotate + Quinone <=> Orotate + Hydroquinone (R01868, EC 1.3.5.2). Catalysed by dihydroorotate dehydrogenase: pyrD (FEM41_14520).
(5) Orotate + 5-Phospho-alpha-D-ribose 1-diphosphate <=> Orotidine 5'-phosphate. Orotidine 5'-phosphate + Diphosphate <=> Orotate + 5-Phospho-alpha-D-ribose 1-diphosphate (R01870, EC 2.4.2.10). Catalysed by orotate phosphoribosyltransferase: pyrE (FEM41_06000).
(6) Orotidine 5'-phosphate <=> UMP. Orotidine 5'-phosphate <=> UMP + CO2 (R00965, EC 4.1.1.23). Catalysed by orotidine-5'-phosphate decarboxylase: pyrF (FEM41_18895).

[Pyrimidine deoxyribonucleotide biosynthesis, UDP => dTTP (module M00938, complete in this genome)]
(1) UDP <=> dUDP. Reaction R02018 (nrdA, nrdE, nrdB, nrdF), as in step 7 of module M00053.
(2) dUDP <=> dUTP. Reaction R02331 (FEM41_23440), as in step 8 of module M00053.
(3) dUTP <=> dUMP. dUTP + H2O <=> dUMP + Diphosphate (R02100, EC 3.6.1.23). Catalysed by dUTP diphosphatase: FEM41_06025.
(4) dUMP <=> dTMP. dUMP + 5,10-Methylenetetrahydrofolate <=> Dihydrofolate + dTMP (R02101, EC 2.1.1.45). Catalysed by thymidylate synthase: thyA (FEM41_00475).
(5) dTMP <=> dTDP. ATP + dTMP <=> ADP + dTDP (R02094, EC 2.7.4.9). Catalysed by dTMP kinase: FEM41_15540.
(6) dTDP <=> dTTP. ATP + dTDP <=> ADP + dTTP (R02093, EC 2.7.4.6). Catalysed by nucleoside-diphosphate kinase: FEM41_23440.

[Ornithine biosynthesis, glutamate => ornithine (module M00028, complete in this genome)]
(1) L-Glutamate <=> N-Acetyl-L-glutamate. Acetyl-CoA + L-Glutamate <=> CoA + N-Acetyl-L-glutamate (R00259, EC 2.3.1.1). Catalysed by amino-acid N-acetyltransferase: FEM41_00430.
(2) N-Acetyl-L-glutamate <=> N-Acetyl-L-glutamate 5-phosphate. ATP + N-Acetyl-L-glutamate <=> ADP + N-Acetyl-L-glutamate 5-phosphate (R02649, EC 2.7.2.8). Catalysed by acetylglutamate kinase: argB (FEM41_06405).
(3) N-Acetyl-L-glutamate 5-phosphate <=> N-Acetyl-L-glutamate 5-semialdehyde. N-Acetyl-L-glutamate 5-semialdehyde + Orthophosphate + NADP+ <=> N-Acetyl-L-glutamate 5-phosphate + NADPH + H+ (R03443, EC 1.2.1.38). Catalysed by N-acetyl-gamma-glutamyl-phosphate reductase: argC (FEM41_06400).
(4) N-Acetyl-L-glutamate 5-semialdehyde <=> N-Acetylornithine. N-Acetylornithine + 2-Oxoglutarate <=> N-Acetyl-L-glutamate 5-semialdehyde + L-Glutamate (R02283, EC 2.6.1.11). Catalysed by acetylornithine/N-succinyldiaminopimelate aminotransferase: FEM41_03530.
(5) N-Acetylornithine <=> L-Ornithine. N-Acetylornithine + H2O <=> Acetate + L-Ornithine (R00669, EC 3.5.1.16). Catalysed by acetylornithine deacetylase: argE (FEM41_06395), argE (FEM41_08835).

[Guanine ribonucleotide biosynthesis, IMP => GDP,GTP (module M00050, complete in this genome)]
(1) IMP <=> Xanthosine 5'-phosphate. IMP + NAD+ + H2O <=> Xanthosine 5'-phosphate + NADH + H+ (R01130, EC 1.1.1.205). Catalysed by IMP dehydrogenase: guaB (FEM41_23340).
(2) Xanthosine 5'-phosphate <=> GMP. ATP + Xanthosine 5'-phosphate + Ammonia <=> AMP + Diphosphate + GMP (R01230, EC 6.3.5.2). Catalysed by GMP synthase (glutamine-hydrolysing): guaA (FEM41_23335). Alternatively: ATP + Xanthosine 5'-phosphate + L-Glutamine + H2O <=> AMP + Diphosphate + GMP + L-Glutamate (R01231, EC 6.3.5.2). Catalysed by GMP synthase (glutamine-hydrolysing): guaA.
(3) GMP <=> GDP. ATP + GMP <=> ADP + GDP (R00332, EC 2.7.4.8). Catalysed by guanylate kinase: FEM41_05830.
(4) GDP <=> GTP. ATP + GDP <=> ADP + GTP (R00330, EC 2.7.4.6). Catalysed by nucleoside-diphosphate kinase: FEM41_23440.

[Pyrimidine ribonucleotide biosynthesis, UMP => UDP/UTP,CDP/CTP (module M00052, complete in this genome)]
(1) UMP <=> UDP. ATP + UMP <=> ADP + UDP (R00158, EC 2.7.4.22). Catalysed by uridylate kinase: pyrH (FEM41_10010).
(2) UDP <=> UTP. ATP + UDP <=> ADP + UTP (R00156, EC 2.7.4.6). Catalysed by nucleoside-diphosphate kinase: FEM41_23440.
(3) UTP <=> CTP. ATP + UTP + Ammonia <=> ADP + Orthophosphate + CTP (R00571, EC 6.3.4.2). Catalysed by CTP synthase: pyrG (FEM41_00255). Alternatively: ATP + UTP + L-Glutamine + H2O <=> ADP + Orthophosphate + CTP + L-Glutamate (R00573, EC 6.3.4.2). Catalysed by CTP synthase: pyrG.
(4) CTP <=> CDP. ATP + CDP <=> ADP + CTP (R00570, EC 2.7.4.6). Catalysed by nucleoside-diphosphate kinase: FEM41_23440.

[GABA biosynthesis, prokaryotes, putrescine => GABA (module M00136, complete in this genome)]
(1) Putrescine <=> gamma-L-Glutamylputrescine. ATP + L-Glutamate + Putrescine <=> ADP + Orthophosphate + gamma-L-Glutamylputrescine (R07414, EC 6.3.1.11). Catalysed by gamma-glutamylputrescine synthase: FEM41_12205.
(2) gamma-L-Glutamylputrescine <=> gamma-Glutamyl-gamma-aminobutyraldehyde. gamma-L-Glutamylputrescine + H2O + Oxygen <=> gamma-Glutamyl-gamma-aminobutyraldehyde + Ammonia + Hydrogen peroxide (R07415, EC 1.4.3.-). Catalysed by gamma-glutamylputrescine oxidase: FEM41_12225, FEM41_12395.
(3) gamma-Glutamyl-gamma-aminobutyraldehyde <=> 4-(L-gamma-Glutamylamino)butanoate. gamma-Glutamyl-gamma-aminobutyraldehyde + NAD+ + H2O <=> 4-(L-gamma-Glutamylamino)butanoate + NADH + H+ (R07417, EC 1.2.1.99). Catalysed by 4-(gamma-glutamylamino)butanal dehydrogenase: FEM41_09645, puuC (FEM41_12220). Alternatively: gamma-Glutamyl-gamma-aminobutyraldehyde + NADP+ + H2O <=> 4-(L-gamma-Glutamylamino)butanoate + NADPH + H+ (R07418, EC 1.2.1.99). Catalysed by 4-(gamma-glutamylamino)butanal dehydrogenase: FEM41_09645, puuC.
(4) 4-(L-gamma-Glutamylamino)butanoate <=> 4-Aminobutanoate. 4-(L-gamma-Glutamylamino)butanoate + H2O <=> 4-Aminobutanoate + L-Glutamate (R07419, EC 3.5.1.94). Catalysed by gamma-glutamyl-gamma-aminobutyrate hydrolase: puuD (FEM41_12210).

[Glucuronate degradation, glucuronate => pyruvate + glyceraldehyde-3P (module M00061, complete in this genome)]
(1) D-Glucuronate <=> D-Fructuronate (R01482, EC 5.3.1.12). Catalysed by glucuronate isomerase: uxaC (FEM41_02505).
(2) D-Fructuronate <=> D-Mannonate. D-Mannonate + NAD+ <=> D-Fructuronate + NADH + H+ (R02454, EC 1.1.1.57). Catalysed by fructuronate reductase: FEM41_17010.
(3) D-Mannonate <=> 2-Dehydro-3-deoxy-D-gluconate. D-Mannonate <=> 2-Dehydro-3-deoxy-D-gluconate + H2O (R05606, EC 4.2.1.8). Catalysed by mannonate dehydratase: uxuA (FEM41_12510), uxuA (FEM41_21965).
(4) 2-Dehydro-3-deoxy-D-gluconate <=> 2-Dehydro-3-deoxy-6-phospho-D-gluconate. ATP + 2-Dehydro-3-deoxy-D-gluconate <=> ADP + 2-Dehydro-3-deoxy-6-phospho-D-gluconate (R01541, EC 2.7.1.45). Catalysed by 2-dehydro-3-deoxygluconokinase: FEM41_04290, FEM41_04435.
(5) 2-Dehydro-3-deoxy-6-phospho-D-gluconate <=> Pyruvate + D-Glyceraldehyde 3-phosphate. 2-Dehydro-3-deoxy-6-phospho-D-gluconate <=> D-Glyceraldehyde 3-phosphate + Pyruvate (R05605, EC 4.1.2.14). Catalysed by 2-dehydro-3-deoxyphosphogluconate aldolase / (4S)-4-hydroxy-2-oxoglutarate aldolase: FEM41_20305.

[ADP-LDmanHep biosynthesis, sedoheptulose-7P => ADP-LDmanHep (module M00064, complete in this genome)]
(1) Sedoheptulose 7-phosphate <=> D-glycero-beta-D-manno-Heptose 7-phosphate (R05645, EC 5.3.1.28). Catalysed by D-sedoheptulose 7-phosphate isomerase: lpcA (FEM41_10335).
(2) D-glycero-beta-D-manno-Heptose 7-phosphate <=> D-glycero-beta-D-manno-Heptose 1,7-bisphosphate. ATP + D-glycero-beta-D-manno-Heptose 7-phosphate <=> ADP + D-glycero-beta-D-manno-Heptose 1,7-bisphosphate (R05646, EC 2.7.1.167). Catalysed by D-beta-D-heptose 7-phosphate kinase / D-beta-D-heptose 1-phosphate adenosyltransferase: hldE (FEM41_01800).
(3) D-glycero-beta-D-manno-Heptose 1,7-bisphosphate <=> D-glycero-beta-D-manno-Heptose 1-phosphate. D-glycero-beta-D-manno-Heptose 1,7-bisphosphate + H2O <=> D-glycero-beta-D-manno-Heptose 1-phosphate + Orthophosphate (R05647, EC 3.1.3.82). Catalysed by D-glycero-D-manno-heptose 1,7-bisphosphate phosphatase: gmhB (FEM41_10240).
(4) D-glycero-beta-D-manno-Heptose 1-phosphate <=> ADP-D-glycero-beta-D-manno-heptose. ATP + D-glycero-beta-D-manno-Heptose 1-phosphate <=> Diphosphate + ADP-D-glycero-beta-D-manno-heptose (R05644, EC 2.7.7.70). Catalysed by D-beta-D-heptose 7-phosphate kinase / D-beta-D-heptose 1-phosphate adenosyltransferase: hldE.
(5) ADP-D-glycero-beta-D-manno-heptose <=> ADP-L-glycero-beta-D-manno-heptose (R05176, EC 5.1.3.20). Catalysed by ADP-L-glycero-D-manno-heptose 6-epimerase: rfaD (FEM41_06115).

[Histidine degradation, histidine => N-formiminoglutamate => glutamate (module M00045, complete in this genome)]
(1) L-Histidine <=> Urocanate. L-Histidine <=> Urocanate + Ammonia (R01168, EC 4.3.1.3). Catalysed by histidine ammonia-lyase: hutH (FEM41_05095).
(2) Urocanate <=> 4-Imidazolone-5-propanoate. 4-Imidazolone-5-propanoate <=> Urocanate + H2O (R02914, EC 4.2.1.49). Catalysed by urocanate hydratase: FEM41_05100.
(3) 4-Imidazolone-5-propanoate <=> N-Formimino-L-glutamate. 4-Imidazolone-5-propanoate + H2O <=> N-Formimino-L-glutamate (R02288, EC 3.5.2.7). Catalysed by imidazolonepropionase: FEM41_05055.
(4) N-Formimino-L-glutamate <=> N-Formyl-L-glutamate. N-Formimino-L-glutamate + H2O <=> N-Formyl-L-glutamate + Ammonia (R02286, EC 3.5.3.13). Catalysed by formimidoylglutamate deiminase: FEM41_05060.
(5) N-Formyl-L-glutamate <=> L-Glutamate. N-Formyl-L-glutamate + H2O <=> Formate + L-Glutamate (R00525, EC 3.5.1.68). Catalysed by N-formylglutamate deformylase: hutG (FEM41_05050).

[Pantothenate biosynthesis, valine/L-aspartate => pantothenate (module M00119, complete in this genome)]
(1) L-Valine <=> 3-Methyl-2-oxobutanoic acid. Reaction R01214 (FEM41_06515), as in step 5 of module M00019.
(2) 3-Methyl-2-oxobutanoic acid <=> 2-Dehydropantoate. 5,10-Methylenetetrahydrofolate + 3-Methyl-2-oxobutanoic acid + H2O <=> Tetrahydrofolate + 2-Dehydropantoate (R01226, EC 2.1.2.11). Catalysed by 3-methyl-2-oxobutanoate hydroxymethyltransferase: panB (FEM41_09855).
(3) 2-Dehydropantoate <=> (R)-Pantoate. (R)-Pantoate + NADP+ <=> 2-Dehydropantoate + NADPH + H+ (R02472, EC 1.1.1.169). Catalysed by 2-dehydropantoate 2-reductase: panE (FEM41_10935), FEM41_23315.
(4) New starting compound: L-Aspartate <=> beta-Alanine. L-Aspartate <=> beta-Alanine + CO2 (R00489, EC 4.1.1.11). Catalysed by aspartate 1-decarboxylase: panD (FEM41_09845).
(5) (R)-Pantoate + beta-Alanine <=> Pantothenate. ATP + (R)-Pantoate + beta-Alanine <=> AMP + Diphosphate + Pantothenate (R02473, EC 6.3.2.1). Catalysed by pantoate--beta-alanine ligase: panC (FEM41_09850).

[Coenzyme A biosynthesis, pantothenate => CoA (module M00120, complete in this genome)]
(1) Pantothenate <=> D-4'-Phosphopantothenate. ATP + Pantothenate <=> ADP + D-4'-Phosphopantothenate (R03018, EC 2.7.1.33). Catalysed by type I pantothenate kinase: coaA (FEM41_06920).
(2) D-4'-Phosphopantothenate <=> (R)-4'-Phosphopantothenoyl-L-cysteine. CTP + D-4'-Phosphopantothenate + L-Cysteine <=> CMP + Diphosphate + (R)-4'-Phosphopantothenoyl-L-cysteine (R04231, EC 6.3.2.5). Catalysed by phosphopantothenoylcysteine decarboxylase / phosphopantothenate---cysteine ligase: coaBC (FEM41_06030).
(3) (R)-4'-Phosphopantothenoyl-L-cysteine <=> Pantetheine 4'-phosphate. (R)-4'-Phosphopantothenoyl-L-cysteine <=> Pantetheine 4'-phosphate + CO2 (R03269, EC 4.1.1.36). Catalysed by phosphopantothenoylcysteine decarboxylase / phosphopantothenate---cysteine ligase: coaBC.
(4) Pantetheine 4'-phosphate <=> Dephospho-CoA. ATP + Pantetheine 4'-phosphate <=> Diphosphate + Dephospho-CoA (R03035, EC 2.7.7.3). Catalysed by pantetheine-phosphate adenylyltransferase: coaD (FEM41_06055).
(5) Dephospho-CoA <=> CoA. ATP + Dephospho-CoA <=> ADP + CoA (R00130, EC 2.7.1.24). Catalysed by dephospho-CoA kinase: coaE (FEM41_09570).

[Biotin biosynthesis, pimeloyl-ACP/CoA => biotin (module M00123, complete in this genome)]
(1) Pimeloyl-[acyl-carrier protein] <=> 8-Amino-7-oxononanoate. Pimeloyl-[acyl-carrier protein] + L-Alanine <=> 8-Amino-7-oxononanoate + Acyl-carrier protein + CO2 (R10124, EC 2.3.1.47). Catalysed by 8-amino-7-oxononanoate synthase: bioF (FEM41_13750).
(2) New starting compound: Pimeloyl-CoA <=> 8-Amino-7-oxononanoate. Pimeloyl-CoA + L-Alanine <=> 8-Amino-7-oxononanoate + CoA + CO2 (R03210, EC 2.3.1.47). Catalysed by 8-amino-7-oxononanoate synthase: bioF.
(3) 8-Amino-7-oxononanoate <=> 7,8-Diaminononanoate. S-Adenosyl-L-methionine + 8-Amino-7-oxononanoate <=> S-Adenosyl-4-methylthio-2-oxobutanoate + 7,8-Diaminononanoate (R03231, EC 2.6.1.62). Catalysed by adenosylmethionine---8-amino-7-oxononanoate aminotransferase: bioA (FEM41_13740).
(4) 7,8-Diaminononanoate <=> Dethiobiotin. ATP + 7,8-Diaminononanoate + CO2 <=> ADP + Orthophosphate + Dethiobiotin (R03182, EC 6.3.3.3). Catalysed by dethiobiotin synthetase: bioD (FEM41_13760), bioD (FEM41_16945).
(5) Dethiobiotin <=> Biotin. Dethiobiotin + Sulfur donor + 2 S-Adenosyl-L-methionine + 2 e- + 2 H+ <=> Biotin + 2 L-Methionine + 2 5'-Deoxyadenosine (R01078, EC 2.8.1.6). Catalysed by biotin synthase: bioB (FEM41_13745).

[Homoprotocatechuate degradation, homoprotocatechuate => 2-oxohept-3-enedioate (module M00533, complete in this genome)]
(1) 3,4-Dihydroxyphenylacetate <=> 2-Hydroxy-5-carboxymethylmuconate semialdehyde. 3,4-Dihydroxyphenylacetate + Oxygen <=> 2-Hydroxy-5-carboxymethylmuconate semialdehyde (R03303, EC 1.13.11.15). Catalysed by 3,4-dihydroxyphenylacetate 2,3-dioxygenase: hpaD (FEM41_12645).
(2) 2-Hydroxy-5-carboxymethylmuconate semialdehyde <=> 5-Carboxymethyl-2-hydroxymuconate. 2-Hydroxy-5-carboxymethylmuconate semialdehyde + NAD+ + H2O <=> 5-Carboxymethyl-2-hydroxymuconate + NADH + H+ (R04418, EC 1.2.1.60). Catalysed by 5-carboxymethyl-2-hydroxymuconic-semialdehyde dehydrogenase: hpaE (FEM41_12640).
(3) 5-Carboxymethyl-2-hydroxymuconate <=> 5-Carboxy-2-oxohept-3-enedioate (R04379, EC 5.3.3.10). Catalysed by 5-carboxymethyl-2-hydroxymuconate isomerase: FEM41_12650.
(4) 5-Carboxy-2-oxohept-3-enedioate <=> 2-Hydroxyhepta-2,4-dienedioate. 5-Carboxy-2-oxohept-3-enedioate <=> 2-Hydroxyhepta-2,4-dienedioate + CO2 (R04380, EC 4.1.1.68). Catalysed by 5-oxopent-3-ene-1,2,5-tricarboxylate decarboxylase / 2-hydroxyhepta-2,4-diene-1,7-dioate isomerase: FEM41_12635.
(5) 2-Hydroxyhepta-2,4-dienedioate <=> 2-Oxohept-3-enedioate. 2-Oxohept-3-enedioate <=> 2-Hydroxyhepta-2,4-dienedioate (R04134, EC 5.3.3.-). Catalysed by 5-oxopent-3-ene-1,2,5-tricarboxylate decarboxylase / 2-hydroxyhepta-2,4-diene-1,7-dioate isomerase: FEM41_12635.

[Ascorbate degradation, ascorbate => D-xylulose-5P (module M00550, complete in this genome)]
(1) Ascorbate <=> L-Ascorbate 6-phosphate. Protein N(pi)-phospho-L-histidine + Ascorbate <=> Protein histidine + L-Ascorbate 6-phosphate (R07671, EC 2.7.1.194). Catalysed by ascorbate PTS system EIIA or EIIAB component: ulaC (FEM41_17895), cmtB (FEM41_18745), FEM41_22415; ascorbate PTS system EIIB component: ulaB (FEM41_17890), FEM41_18740, FEM41_22410; ascorbate PTS system EIIC component: ulaA (FEM41_17885), FEM41_18735, FEM41_22405.
(2) L-Ascorbate 6-phosphate <=> 3-Dehydro-L-gulonate 6-phosphate. L-Ascorbate 6-phosphate + H2O <=> 3-Dehydro-L-gulonate 6-phosphate (R07677, EC 3.1.1.-). Catalysed by L-ascorbate 6-phosphate lactonase: ulaG (FEM41_17880).
(3) 3-Dehydro-L-gulonate 6-phosphate <=> L-Xylulose 5-phosphate. 3-Dehydro-L-gulonate 6-phosphate + H+ <=> L-Xylulose 5-phosphate + CO2 (R07125, EC 4.1.1.85). Catalysed by 3-dehydro-L-gulonate-6-phosphate decarboxylase: ulaD (FEM41_17900).
(4) L-Xylulose 5-phosphate <=> L-Ribulose 5-phosphate. L-Ribulose 5-phosphate <=> L-Xylulose 5-phosphate (R03244, EC 5.1.3.22). Catalysed by L-ribulose-5-phosphate 3-epimerase: FEM41_17905.
(5) L-Ribulose 5-phosphate <=> D-Xylulose 5-phosphate (R05850, EC 5.1.3.4). Catalysed by L-ribulose-5-phosphate 4-epimerase: araD (FEM41_09380), FEM41_17910.

[Galactonate degradation, De Ley-Doudoroff pathway, galactonate => glycerate-3P (module M00552, complete in this genome)]
(1) D-Galactonate <=> 2-Dehydro-3-deoxy-D-galactonate. D-Galactonate <=> 2-Dehydro-3-deoxy-D-galactonate + H2O (R03033, EC 4.2.1.6). Catalysed by galactonate dehydratase: dgoD (FEM41_05735).
(2) 2-Dehydro-3-deoxy-D-galactonate <=> 2-Dehydro-3-deoxy-6-phospho-D-galactonate. ATP + 2-Dehydro-3-deoxy-D-galactonate <=> ADP + 2-Dehydro-3-deoxy-6-phospho-D-galactonate (R03387, EC 2.7.1.58). Catalysed by 2-dehydro-3-deoxygalactonokinase: FEM41_04460, FEM41_05725.
(3) 2-Dehydro-3-deoxy-6-phospho-D-galactonate <=> D-Glyceraldehyde 3-phosphate. 2-Dehydro-3-deoxy-6-phospho-D-galactonate <=> Pyruvate + D-Glyceraldehyde 3-phosphate (R01064, EC 4.1.2.21). Catalysed by 2-dehydro-3-deoxyphosphogalactonate aldolase: FEM41_04455, FEM41_05730.
(4) D-Glyceraldehyde 3-phosphate <=> 3-Phospho-D-glyceroyl phosphate. Reaction R01061 (gapA, gap), as in step 6 of module M00001.
